Alanine, aspartate and glutamate metabolism in Leuconostoc gasicomitatum (strain DSM 15947 / CECT 5767 / JCM 12535 / LMG 18811 / TB1-10)
Subsystem of Path2Models BMID000000140265, a genome-scale metabolic model of Leuconostoc gasicomitatum (strain DSM 15947 / CECT 5767 / JCM 12535 / LMG 18811 / TB1-10). It holds 20 reactions and 33 genes.
The model assigns no subsystems; reactions are grouped by the KEGG pathway of their KEGG reaction, so a group may be only a fragment of its pathway. Arrows are two-way because the pipeline did not curate directions.

- H2O + L-glutamine zwitterion + 5-phosphoribosyl diphosphate <-> diphosphate(3-) + 5-phosphonato-D-ribosylaminium(1-) + L-glutamate in the intracellular. 5-phosphoribosylamine:diphosphate phospho-alpha-D-ribosyltransferase (glutamate-amidating) (EC 2.4.2.14), encoded by purF [LEGAS_1207] or MetaCyc_GHH1_1689_MONOMER.
- H2O + 2 ATP + L-glutamine zwitterion + bicarbonate <-> 2 H(+) + carbamoyl phosphate(2-) + 2 ADP + L-glutamate + phosphate in the intracellular. hydrogen-carbonate:L-glutamine amido-ligase (ADP-forming, carbamate-phosphorylating) (EC 6.3.5.5), encoded by LEGAS_RS03915 [LEGAS_0783] or LEGAS_RS03920 [LEGAS_0784] or LEGAS_RS04350 [LEGAS_0870] or carB [LEGAS_0871] or MetaCyc_GHH1_1120_MONOMER or MetaCyc_GHH1_1121_MONOMER.
- H(+) + N-carbamoyl-L-aspartate(2-) + phosphate <-> carbamoyl phosphate(2-) + L-aspartate(1-) in the intracellular. carbamoyl-phosphate:L-aspartate carbamoyltransferase (EC 2.1.3.2), encoded by LEGAS_RS04340 [LEGAS_0868] or MetaCyc_GHH1_1701_MONOMER.
- H(+) + IMP(2-) + L-aspartate(1-) + GTP <-> 2 H(+) + GDP(2-) + N(6)-(1,2-dicarboxylatoethyl)-AMP(4-) + phosphate in the intracellular. IMP:L-aspartate ligase (GDP-forming) (EC 6.3.4.4), encoded by LEGAS_RS03185 [LEGAS_0632] or MetaCyc_GHH1_1684_MONOMER.
- AMP + fumarate(2-) <-> N(6)-(1,2-dicarboxylatoethyl)-AMP(4-) in the intracellular. N6-(1,2-dicarboxyethyl)AMP AMP-lyase (fumarate-forming) (EC 4.3.2.2), encoded by purB [LEGAS_1198] or MetaCyc_GHH1_1685_MONOMER.
- NH4(+) + L-aspartate(1-) <-> L-asparagine zwitterion + H2O in the intracellular. L-Asparagine amidohydrolase (EC 3.5.1.1, 3.5.1.38, 3.5.5.4), encoded by LEGAS_RS05435 [LEGAS_1095] or MetaCyc_GHH1_1082_MONOMER.
- H(+) + diphosphate(3-) + AMP + L-asparagine zwitterion <-> NH4(+) + ATP + L-aspartate(1-) in the intracellular. L-aspartate:ammonia ligase (AMP-forming) (EC 6.3.1.1, 6.3.5.4), encoded by LEGAS_RS05435 [LEGAS_1095].
- H(+) + diphosphate(3-) + AMP + (N(omega)-L-arginino)succinate(1-) <-> L-citrulline zwitterion + ATP + L-aspartate(1-) in the intracellular. L-Citrulline:L-aspartate ligase (AMP-forming) (EC 6.3.4.5), encoded by LEGAS_RS03640 [LEGAS_0728] or MetaCyc_GHH1_1066_MONOMER.
- NH4(+) + fumarate(2-) <-> L-aspartate(1-) in the intracellular. L-Aspartate ammonia-lyase (EC 3.5.1.38, 4.3.1.1), encoded by LEGAS_RS01350 [LEGAS_0274] or MetaCyc_GHH1_1093_MONOMER.
- H2O + ATP + L-glutamine zwitterion + L-aspartate(1-) <-> H(+) + diphosphate(3-) + AMP + L-asparagine zwitterion + L-glutamate in the intracellular. L-aspartate:L-glutamine amido-ligase (AMP-forming) (EC 6.3.5.4), encoded by LEGAS_RS05435 [LEGAS_1095].
- 4-oxobutanoate + L-glutamate <-> 4-aminobutanoate + 2-oxoglutarate in the intracellular. 4-aminobutanoate:2-oxoglutarate aminotransferase (EC 2.6.1.19), encoded by LEGAS_RS06640 [LEGAS_1339] or MetaCyc_GHH1_1288_MONOMER.
- 4-oxobutanoate + L-alanine zwitterion <-> 4-aminobutanoate + pyruvate in the intracellular. 4-aminobutyrate transaminase (pyruvate dependent) (EC 2.6.1.-, 2.6.1.96), encoded by LEGAS_RS06640 [LEGAS_1339].
- oxaloacetate + L-glutamate <-> 2-oxoglutarate + L-aspartate(1-) in the intracellular. L-Aspartate:2-oxoglutarate aminotransferase (EC 2.6.1.1), encoded by MetaCyc_GHH1_656_MONOMER.
- H(+) + L-glutamine zwitterion + ADP + phosphate <-> NH4(+) + ATP + L-glutamate in the intracellular. L-Glutamate:ammonia ligase (ADP-forming) (EC 6.3.1.2), encoded by glnA [LEGAS_0773] or MetaCyc_GHH1_1309_MONOMER.
- L-glutamine zwitterion + beta-D-fructofuranose 6-phosphate(2-) <-> 2-ammonio-2-deoxy-D-glucopyranose 6-phosphate(1-) + L-glutamate in the intracellular. L-glutamine:D-fructose-6-phosphate isomerase (deaminating) (EC 2.6.1.16), encoded by glmS [LEGAS_1188] or LEGAS_RS08065 [LEGAS_1624] or LEGAS_RS08145 [LEGAS_1639] or MetaCyc_GHH1_1307_MONOMER.
- H2O + L-glutamine zwitterion <-> NH4(+) + L-glutamate in the intracellular. L-Glutamine amidohydrolase (EC 1.4.1.13, 1.4.7.1, 3.5.1.2, 3.5.1.38, 4.3.3.6, 6.3.5.4, 6.3.5.5), encoded by glnA [LEGAS_0773] or MetaCyc_GHH1_1120_MONOMER or MetaCyc_GHH1_1121_MONOMER.
- 3 H(+) + carbamoyl phosphate(2-) + 2 ADP + phosphate <-> CO(2) + NH4(+) + H2O + 2 ATP in the intracellular. Carbon-dioxide:ammonia ligase (ADP-forming,carbamate-phosphorylating) (EC 6.3.4.16), encoded by MetaCyc_GHH1_1120_MONOMER.
- L-argininium(1+) + fumarate(2-) <-> (N(omega)-L-arginino)succinate(1-) in the intracellular. 2-(Nomega-L-arginino)succinate arginine-lyase (fumarate-forming) (EC 4.3.2.1), encoded by argH [LEGAS_0729] or MetaCyc_GHH1_1067_MONOMER.
- 2 H(+) + NADH(2-) + succinate(2-) <-> 4-oxobutanoate + H2O + NAD(+) in the intracellular. Succinate-semialdehyde:NAD+ oxidoreductase (EC 1.2.1.16, 1.2.1.24), encoded by LEGAS_RS03010 [LEGAS_0597] or MetaCyc_GHH1_1287_MONOMER.
- 2 H(+) + succinate(2-) + NADPH <-> 4-oxobutanoate + H2O + NADP(+) in the intracellular. Succinate-semialdehyde:NADP+ oxidoreductase (EC 1.2.1.16, 1.2.1.79), encoded by LEGAS_RS03010 [LEGAS_0597] or MetaCyc_GHH1_1287_MONOMER.